Amino sugar and nucleotide sugar metabolism in Candidatus Gastranaerophilales bacterium HUM_12
Subsystem of 1916225.0 (lanl/friendlyNets), a genome-scale metabolic model of Candidatus Gastranaerophilales bacterium HUM_12. It holds 11 reactions and 9 genes.
The model file names no subsystems; reactions are grouped by the subsystem or pathway that their identifiers have in BiGG, VMH, KEGG or MetaCyc, so a group may be only a fragment of its pathway.

1. N-acetylmuramate 6-phosphate hydro-lyase (N-acetyl-D-glucosamine 6-phosphate forming) (rxn08044_c0), EC 4.2.1.126
   H2O + MurNAc 6-phosphate <=> D-Lactate + H+ + N-Acetyl-D-glucosamine 6-phosphate  (cytosol)
   Genes: DAB01855.1

2. N-Acetyl-D-glucosamine-6-phosphate amidohydrolase (rxn01484_c0), EC 3.5.1.25
   N-Acetyl-D-glucosamine 6-phosphate + H2O <=> Acetate + D-Glucosamine phosphate  (cytosol)
   Genes: DAB01525.1

3. D-Glucosamine 1-phosphate 1,6-phosphomutase (rxn01485_c0), EC 5.4.2.10
   D-Glucosamine1-phosphate <=> D-Glucosamine phosphate  (cytosol)
   Genes: DAB00355.1

4. N-Acetyl-D-glucosamine 6-phosphate 2-epimerase (rxn01506_c0), EC 5.1.3.9
   N-Acetyl-D-glucosamine 6-phosphate <=> N-Acetylmannosamine 6-phosphate  (cytosol)
   Genes: DAB03288.1

5. UDP-N-acetylmuramate:NADP+ oxidoreductase (rxn02285_c0), EC 1.1.1.158, 1.3.1.98
   NADP + UDP-MurNAc <=> UDP-N-acetylglucosamine enolpyruvate + NADPH + H+  (cytosol)
   Genes: DAB00870.1

6. chitobiose N-acetylglucosaminohydrolase (rxn00016_c0), EC 3.2.1.52
   Chitobiose + H2O => 2 N-Acetyl-D-glucosamine  (cytosol)
   Genes: DAB02281.1

7. Acetyl-CoA:D-glucosamine-1-phosphate N-acetyltransferase (rxn03638_c0), EC 2.3.1.157
   D-Glucosamine1-phosphate + Acetyl-CoA => N-Acetyl-D-glucosamine1-phosphate + CoA + H+  (cytosol)
   Genes: DAB02442.1 and DAB02442.1

8. UTP:N-acetyl-alpha-D-glucosamine-1-phosphate uridylyltransferase (rxn00293_c0), EC 2.7.7.23
   UTP + N-Acetyl-D-glucosamine1-phosphate => PPi + UDP-N-acetylglucosamine  (cytosol)
   Genes: DAB02442.1 and DAB02442.1

9. UDP-N-acetyl-D-glucosamine 2-epimerase (rxn00292_c0), EC 3.2.1.183, 5.1.3.14
   H2O + UDP-N-acetylglucosamine => N-Acetyl-D-mannosamine + UDP  (cytosol)
   Genes: DAB03270.1

10. UDP-N-acetyl-D-glucosamine 2-epimerase (rxn00297_c0), EC 5.1.3.14
   UDP-N-acetylglucosamine <=> UDP-N-acetyl-D-mannosamine  (cytosol)
   Genes: DAB03270.1

11. Phosphoenolpyruvate:UDP-N-acetyl-D-glucosamine 1-carboxyvinyl-transferase (rxn00461_c0), EC 2.5.1.7
   UDP-N-acetylglucosamine + Phosphoenolpyruvate => Phosphate + UDP-N-acetylglucosamine enolpyruvate  (cytosol)
   Genes: DAB00630.1